Pathway: O-Antigen nucleotide sugar biosynthesis - Chlamydia trachomatis L1/1322/p2
KEGG pathway ctrp00541
Organism: Chlamydia trachomatis L1/1322/p2 (Prokaryotes > Bacteria > Chlamydiota > Chlamydia)
The steps and any description are KEGG's general ones. This genome's genes are matched to them by orthology.
Class: Metabolism > Glycan biosynthesis and metabolism

CMP-KDO biosynthesis, ribulose-5P => CMP-KDO (module M00063, partly present):
1) D-Ribulose 5-phosphate <=> D-Arabinose 5-phosphate. D-Arabinose 5-phosphate <=> D-Ribulose 5-phosphate (R01530, EC 5.3.1.13). Catalysed by arabinose-5-phosphate isomerase: L11322_00414.
2) D-Arabinose 5-phosphate => 3-Deoxy-D-manno-octulosonate 8-phosphate. 3-Deoxy-D-manno-octulosonate 8-phosphate + Orthophosphate <=> Phosphoenolpyruvate + D-Arabinose 5-phosphate + H2O (R03254, EC 2.5.1.55). Catalysed by 2-dehydro-3-deoxyphosphooctonate aldolase (KDO 8-P synthase): L11322_00689.
3) 3-Deoxy-D-manno-octulosonate 8-phosphate => 3-Deoxy-D-manno-octulosonate. Reaction R03350. No gene is listed for this step.
4) 3-Deoxy-D-manno-octulosonate => CMP-3-deoxy-D-manno-octulosonate. CTP + 3-Deoxy-D-manno-octulosonate <=> Diphosphate + CMP-3-deoxy-D-manno-octulosonate (R03351, EC 2.7.7.38). Catalysed by 3-deoxy-manno-octulosonate cytidylyltransferase (CMP-KDO synthetase): L11322_00184.

Further reactions:
N-Acetyl-alpha-D-glucosamine 1-phosphate => UDP-N-acetyl-alpha-D-glucosamine. UTP + N-Acetyl-alpha-D-glucosamine 1-phosphate <=> Diphosphate + UDP-N-acetyl-alpha-D-glucosamine (R00416, EC 2.7.7.23). Catalysed by UDP-N-acetylglucosamine/UDP-N-acetylgalactosamine diphosphorylase: L11322_00756.
